AGORA2 Bacillus cereus AH676: Lysine metabolism
Organism: Bacillus cereus AH676
16 reactions and 32 genes.

- L-3-Aminobutyryl-CoA + H+ => crotonoyl-CoA(4-) + Ammonium in the cytosol. 3-aminobutyryl-CoA ammonia-lyase (EC 4.3.1.14), encoded by WP_000658538.1. MetaNetX MNXR93777.
- N2-Acetyl-L-aminoadipyl-delta-phosphate + NADPH => N2-Acetyl-L-aminoadipate semialdehyde + NADP+ + phosphate in the cytosol. Lysine biosynthesis AAA pathway 2/AcetylCoA to Lysine, encoded by WP_000591715.1 or BCERE0027_RS18120 or WP_000414846.1 or BCERE0027_RS11240. MetaNetX MNXR22677.
- H2O + Lysopine + NADP+ <=> H+ + L-lysine + NADPH + Pyruvate in the cytosol. N2-(D-1-carboxylethyl)-L-lysine:NADP+ oxidoreductase (L-lysine-forming), encoded by WP_000360723.1 or BCERE0027_RS14345 or BCERE0027_RS13780 or BCERE0027_RS00955 or WP_000956252.1 or WP_001041290.1.
- L-lysine <=> (3S)-3,6-Diaminohexanoate in the cytosol. Lysine 2,3-aminomutase (EC 5.4.3.2), encoded by BCERE0027_RS10675 or WP_000902142.1. MetaNetX MNXR3345.
- H+ + L-lysine => 1,5-Diaminopentane + CO2 in the cytosol. lysine decarboxylase (EC 4.1.1.18), encoded by WP_001075301.1 or WP_000084899.1 or BCERE0027_RS18275. MetaNetX MNXR3346.
- H2O + L-lysine + O2 => L-allysine + Hydrogen peroxide + Ammonium in the cytosol. L-lysine:oxygen 6-oxidoreductase (deaminating), encoded by BCERE0027_RS13040.
- L-Aspartate 4-semialdehyde + Pyruvate <=> 4-hydroxy-tetrahydrodipicolinate + H2O + H+ in the cytosol. 4-hydroxy-tetrahydrodipicolinate synthase, encoded by 526991.3.1498.peg.
- 4-hydroxy-tetrahydrodipicolinate + H+ + NADH <=> H2O + NAD+ + 2,3,4,5-Tetrahydrodipicolinate in the cytosol. 4-hydroxy-tetrahydrodipicolinate reductase, encoded by 526991.3.4844.peg.
- L-glutamate + H2O + H+ + 2,3,4,5-Tetrahydrodipicolinate => LL-2,6-Diaminoheptanedioate + 2-Oxoglutarate in the cytosol. L,L-diaminopimelate aminotransferase (irreversible), encoded by 526991.3.1537.peg.
- LL-2,6-Diaminoheptanedioate <=> meso-2,6-Diaminoheptanedioate in the cytosol. diaminopimelate epimerase (EC 5.1.1.7), encoded by WP_000077405.1 or BCERE0027_RS23060 or WP_000361290.1. MetaNetX MNXR1432.
- meso-2,6-Diaminoheptanedioate + H+ => CO2 + L-lysine in the cytosol. diaminopimelate decarboxylase (EC 4.1.1.20), encoded by 526991.3.52_21.peg or 526991.3.537_21.peg. MetaNetX MNXR1430.
- 2-Oxoglutarate + N6-Acetyl-LL-2,6-diaminoheptanedioate <=> N Acetyl L 2 amino 6 oxopimelate + L-glutamate in the cytosol. Acetyl-L,L-diaminopimelate aminotransferase (EC 2.6.1.-), encoded by 526991.3.1538.peg. MetaNetX MNXR36038.
- D-lysine <=> 2,5-Diaminohexanoate in the cytosol. D-2,6-Diaminohexanoic acid 5,6-aminomutase, encoded by WP_001011864.1 or WP_000712943.1.
- H2O + N6-Acetyl-LL-2,6-diaminoheptanedioate => LL-2,6-Diaminoheptanedioate + Acetate in the cytosol. N-acetyl-L,L-diaminopimelate deacetylase irreversible, encoded by 526991.3.2563_17.peg.
- 2-Oxocarboxylate + D-lysine <=> 6-amino-2-oxohexanoic acid + D-Amino acid + H+ in the cytosol. D-Lysine:2-oxocarboxylate aminotransferase, encoded by WP_000648383.1 or WP_000312927.1.
- 2-oxoadipate(2-) + NAD+ + Ammonium <=> 2-aminomuconate(2-) + H2O + H+ + NADH in the cytosol. rxn01421, encoded by WP_000259555.1.

Genes: 526991.3.1537.peg, WP_000658538.1, 526991.3.4844.peg, 526991.3.1498.peg, WP_000591715.1, BCERE0027_RS18120, WP_000414846.1, BCERE0027_RS11240, 526991.3.1538.peg, WP_000360723.1, BCERE0027_RS14345, BCERE0027_RS13780, BCERE0027_RS00955, WP_000956252.1, WP_001041290.1, WP_001011864.1, WP_000712943.1, 526991.3.2563_17.peg, 526991.3.52_21.peg, 526991.3.537_21.peg, WP_000077405.1, BCERE0027_RS23060, WP_000361290.1, WP_000648383.1, WP_000312927.1, BCERE0027_RS10675, WP_000902142.1, WP_001075301.1, WP_000084899.1, BCERE0027_RS18275, BCERE0027_RS13040, WP_000259555.1